AGORA2 Klebsiella pneumoniae 500 1420: Cholesterol metabolism
Organism: Klebsiella pneumoniae 500 1420
6 reactions and 11 genes.
Reactions are grouped by the subsystem they have in other AGORA2 strains.

1. Dimethylallyltranstransferase, EC 2.5.1.1
   Dimethylallyl diphosphate + Isopentenyl diphosphate -> Geranyl diphosphate + Diphosphate  (cytoplasm)
   Genes: unknown genes and (WP_002918380.1 or J052_RS02725) and (WP_004144656.1 or J052_RS20725)

2. Geranyltranstransferase, EC 2.5.1.10
   Geranyl diphosphate + Isopentenyl diphosphate -> Farnesyl diphosphate + Diphosphate  (cytoplasm)
   Genes: unknown genes and (WP_004144656.1 or J052_RS20725) and (J052_RS02725 or WP_002918380.1)) or J052_RS20725 or WP_004144656.1

3. Farnesyltranstransferase, EC 2.5.1.29
   Farnesyl diphosphate + Isopentenyl diphosphate -> 2-trans,6-trans,10-trans-geranylgeranyl diphosphate(3-) + Diphosphate  (cytoplasm)
   Genes: WP_002918380.1 or J052_RS02725

4. Farnesyltranstransferase (Trans, Trans, Cis-Geranylgeranyl Diphosphate-Generating), EC 2.5.1.-
   Farnesyl diphosphate + Isopentenyl diphosphate -> Diphosphate + trans,trans,cis-Geranylgeranyl diphosphate  (cytoplasm)
   Genes: J052_RS21735

5. Squalene epoxidase (nad[c])
   proton + Nicotinamide adenine dinucleotide - reduced + O2 + squalene -> (S)-2,3-epoxysqualene + Water + Nicotinamide adenine dinucleotide  (cytoplasm)
   Genes: WP_002907771.1 or WP_002907759.1 or WP_004151785.1 or WP_002882894.1

6. (S)-2,3-epoxysqualene synthase, EC 5.4.99.7
   lanosterol -> (S)-2,3-epoxysqualene  (cytoplasm)
   Genes: WP_004151233.1 or J052_RS11955